AGORA2 Providencia alcalifaciens PAL 1: NAD metabolism
Organism: Providencia alcalifaciens PAL 1
21 reactions and 20 genes.
Reactions are grouped by the subsystem they have in other AGORA2 strains.

- L-aspartate + Water + O2 => Hydrogen peroxide + Ammonium + Oxaloacetate in the cytoplasm. L-aspartate oxidase (EC 1.4.3.16), encoded by HMPREF1566_RS00695.
- L-aspartate + Fumarate => proton + Iminoaspartate + Succinate in the cytoplasm. L-aspartate oxidase (EC 1.4.3.16), no gene assigned.
- Dihydroxyacetone phosphate + Iminoaspartate => 2 Water + hydrogenphosphate + quinolinate(2-) in the cytoplasm. quinolinate synthase (EC 4.1.99.-), encoded by HMPREF1566_RS09720.
- 2 proton + 5-Phospho-alpha-D-ribose 1-diphosphate + quinolinate(2-) => Carbon dioxide + Nicotinate D-ribonucleotide + Diphosphate in the cytoplasm. Nicotinate-Nucleotide Diphosphorylase (Carboxylating) (EC 2.4.2.19), encoded by HMPREF1566_RS14980.
- ATP + proton + Nicotinate D-ribonucleotide => Deamino-NAD+ + Diphosphate in the cytoplasm. Nicotinate-Nucleotide Adenylyltransferase (EC 2.7.7.1, 2.7.7.18), encoded by HMPREF1566_RS10085.
- ATP + Deamino-NAD+ + Ammonium => AMP + proton + Nicotinamide adenine dinucleotide + Diphosphate in the cytoplasm. NAD synthase (nh3) (EC 6.3.1.5, 6.3.5.1), encoded by HMPREF1566_RS00830.
- 5,6-Dimethylbenzimidazole + Nicotinate D-ribonucleotide => N1-(5-Phospho-alpha-D-ribosyl)-5,6-dimethylbenzimidazole + proton + Nicotinate in the cytoplasm. Nicotinate-nucleotide dimethylbenzimidazole phosphoribosyltransferase (EC 2.4.2.21), no gene assigned.
- ATP + Water + Nicotinate + 5-Phospho-alpha-D-ribose 1-diphosphate => ADP + Nicotinate D-ribonucleotide + hydrogenphosphate + Diphosphate in the cytoplasm. nicotinic acid mononucleotide pyrophosphorylase (EC 6.3.4.21), encoded by HMPREF1566_RS07070.
- Water + Nicotinate D-ribonucleotide => Nicotinate D-ribonucleoside + hydrogenphosphate in the cytoplasm. Nicotinate D-Ribonucleotide Phosphohydrolase (EC 3.1.3.-, 3.1.3.5), encoded by HMPREF1566_RS02280 or HMPREF1566_RS18610 or HMPREF1566_RS19115 or HMPREF1566_RS02580.
- proton + Nicotinate + alpha-D-Ribose 1-phosphate <=> Nicotinate D-ribonucleoside + hydrogenphosphate in the cytoplasm. nucleotide phosphatase (EC 2.4.2.1), encoded by HMPREF1566_RS12420 or HMPREF1566_RS07840.
- Water + NMN <=> Ammonium + Nicotinate D-ribonucleotide in the cytoplasm. Nicotinamide-D-Ribonucleotide Amidohydrolase (EC 3.5.1.42), encoded by HMPREF1566_RS09160.
- proton + Nicotinate + 5-Phospho-alpha-D-ribose 1-diphosphate => Nicotinate D-ribonucleotide + Diphosphate in the cytoplasm. NAPRTase (EC 2.4.2.11), encoded by HMPREF1566_RS07070.
- L-aspartate + O2 => Hydrogen peroxide + proton + Iminoaspartate in the cytoplasm. L-aspartate oxidase (EC 1.4.3.16), encoded by HMPREF1566_RS00695.
- Water + Nicotinamide adenine dinucleotide => AMP + 2 proton + NMN in the cytoplasm. NAD diphosphatase (EC 3.6.1.22, 3.6.1.9), encoded by HMPREF1566_RS14350.
- ATP + proton + NMN => Nicotinamide adenine dinucleotide + Diphosphate in the cytoplasm. nicotinamide-nucleotide adenylyltransferase (EC 2.7.7.1, 2.7.7.18), encoded by HMPREF1566_RS07905 or HMPREF1566_RS10085.
- ADP + proton + NMN => ATP + N-Ribosylnicotinamide in the cytoplasm. NMN phosphatase (EC 3.1.3.2), encoded by HMPREF1566_RS07905.
- hydrogenphosphate + N-Ribosylnicotinamide <=> proton + Nicotinamide + alpha-D-Ribose 1-phosphate in the cytoplasm. Purine-Nucleoside Phosphorylase (EC 2.4.2.-, 2.4.2.1), encoded by HMPREF1566_RS07840 or HMPREF1566_RS12420 or HMPREF1566_RS12420.
- Water + Nicotinamide => Nicotinate + Ammonium in the cytoplasm. nicotinamidase (EC 3.5.1.19), encoded by HMPREF1566_RS03265.
- ATP + Nicotinamide adenine dinucleotide => ADP + proton + Nicotinamide adenine dinucleotide phosphate in the cytoplasm. NAD Kinase (EC 2.7.1.23), encoded by HMPREF1566_RS00645.
- dTTP + Nicotinamide adenine dinucleotide => dTDP + proton + Nicotinamide adenine dinucleotide phosphate in the cytoplasm. NAD kinase (dTTP) (EC 2.7.1.23), encoded by HMPREF1566_RS00645.
- Nicotinamide adenine dinucleotide + Nicotinamide adenine dinucleotide phosphate - reduced <=> Nicotinamide adenine dinucleotide - reduced + Nicotinamide adenine dinucleotide phosphate in the cytoplasm. NAD(P) transhydrogenase (B-specific) (EC 1.6.1.1), encoded by HMPREF1566_RS11935 or HMPREF1566_RS04175 or HMPREF1566_RS04180 or HMPREF1566_RS04180.

Genes: HMPREF1566_RS00695, HMPREF1566_RS14350, HMPREF1566_RS00645, HMPREF1566_RS00830, HMPREF1566_RS07070, HMPREF1566_RS07905, HMPREF1566_RS10085, HMPREF1566_RS03265, HMPREF1566_RS14980, HMPREF1566_RS12420, HMPREF1566_RS07840, HMPREF1566_RS02280, HMPREF1566_RS18610, HMPREF1566_RS19115, HMPREF1566_RS02580, HMPREF1566_RS09720, HMPREF1566_RS11935, HMPREF1566_RS04175, HMPREF1566_RS04180, HMPREF1566_RS09160